bin_006 (David-Lee86/min-com-choc): pyruvate decarboxylation to acetyl CoA
Organism: an organism or community that the file does not name
3 reactions and 4 genes.

1. RXN0-1134
   pyruvate + a [pyruvate dehydrogenase E2 protein] N6-lipoyl-L-lysine + H+ => a [pyruvate dehydrogenase E2 protein] N6-S-acetyldihydrolipoyl-L-lysine + CO2  (cytosol)
   Genes: bin_006_contig64_346036_348699_+

2. Dihydrolipoamide S-acetyltransferase
   CoA + a [pyruvate dehydrogenase E2 protein] N6-S-acetyldihydrolipoyl-L-lysine => acetyl-CoA + a [pyruvate dehydrogenase E2 protein] N6-dihydrolipoyl-L-lysine  (cytosol)
   Genes: (bin_006_contig64_348713_350392_+) or (bin_006_contig64_350404_350589_+)

3. RXN0-1132
   a [pyruvate dehydrogenase E2 protein] N6-dihydrolipoyl-L-lysine + NAD+ => a [pyruvate dehydrogenase E2 protein] N6-lipoyl-L-lysine + NADH + H+  (cytosol)
   Genes: bin_006_contig64_350850_352277_+